Reactions with no subsystem in an organism or community that the file does not name (part 83 of 112)
Subsystem of pcSecKmarx (edkerk/pcSecYeastSpecies), a genome-scale metabolic model of an organism or community that the file does not name. It holds 17112 reactions and 738 genes.

- 1561 ATP + 3122 H2O + 1561 GTP + 51 Val-tRNA(Val) + 40 Ile-tRNA(Ile) + 64 Leu-tRNA(Leu) + 9 Trp-tRNA(Trp) + 23 Met-tRNA(Met) + 18 Cys-tRNA(Cys) + 17 His-tRNA(His) + 19 Tyr-tRNA(Tyr) + 72 Ala-tRNA(Ala) + 27 Asn-tRNA(Asn) + 29 Gln-tRNA(Gln) + 65 Gly-tRNA(Gly) + 39 Lys-tRNA(Lys) + 25 Phe-tRNA(Phe) + 29 Pro-tRNA(Pro) + 75 Ser-tRNA(Ser) + 43 Thr-tRNA(Thr) + 63 Asp-tRNA(Asp) + 37 s_0428 + 35 s_0748 -> 3122 H+ + 1561 ADP + 3122 phosphate + 1561 GDP + 51 tRNA(Val), cytoplasmic + 40 tRNA(Ile), cytoplasmic + 64 tRNA(Leu), cytoplasmic + 9 tRNA(Trp), cytoplasmic + 23 tRNA(Met), cytoplasmic + 18 tRNA(Cys), cytoplasmic + 17 tRNA(His), cytoplasmic + 19 tRNA(Tyr), cytoplasmic + 72 tRNA(Ala), cytoplasmic + 27 tRNA(Asn), cytoplasmic + 29 tRNA(Gln), cytoplasmic + 65 tRNA(Gly), cytoplasmic + 39 tRNA(Lys), cytoplasmic + 25 tRNA(Phe), cytoplasmic + 29 tRNA(Pro), cytoplasmic + 75 tRNA(Ser), cytoplasmic + 43 tRNA(Thr), cytoplasmic + 63 tRNA(Asp), cytoplasmic + KLMA 40133 peptide + 37 s_1583 + 35 s_1591 in the cytoplasm. r_KLMA_40133_peptide_translation, no gene assigned.
- 1087 ATP + 2174 H2O + 1087 GTP + 35 Val-tRNA(Val) + 34 Ile-tRNA(Ile) + 56 Leu-tRNA(Leu) + 3 Trp-tRNA(Trp) + 10 Met-tRNA(Met) + 8 Cys-tRNA(Cys) + 11 His-tRNA(His) + 22 Tyr-tRNA(Tyr) + 39 Ala-tRNA(Ala) + 20 Asn-tRNA(Asn) + 27 Gln-tRNA(Gln) + 34 Gly-tRNA(Gly) + 37 Lys-tRNA(Lys) + 19 Phe-tRNA(Phe) + 33 Pro-tRNA(Pro) + 44 Ser-tRNA(Ser) + 25 Thr-tRNA(Thr) + 22 Asp-tRNA(Asp) + 22 s_0428 + 42 s_0748 -> 2174 H+ + 1087 ADP + 2174 phosphate + 1087 GDP + 35 tRNA(Val), cytoplasmic + 34 tRNA(Ile), cytoplasmic + 56 tRNA(Leu), cytoplasmic + 3 tRNA(Trp), cytoplasmic + 10 tRNA(Met), cytoplasmic + 8 tRNA(Cys), cytoplasmic + 11 tRNA(His), cytoplasmic + 22 tRNA(Tyr), cytoplasmic + 39 tRNA(Ala), cytoplasmic + 20 tRNA(Asn), cytoplasmic + 27 tRNA(Gln), cytoplasmic + 34 tRNA(Gly), cytoplasmic + 37 tRNA(Lys), cytoplasmic + 19 tRNA(Phe), cytoplasmic + 33 tRNA(Pro), cytoplasmic + 44 tRNA(Ser), cytoplasmic + 25 tRNA(Thr), cytoplasmic + 22 tRNA(Asp), cytoplasmic + KLMA 40139 peptide + 22 s_1583 + 42 s_1591 in the cytoplasm. r_KLMA_40139_peptide_translation, no gene assigned.
- 1833 ATP + 3666 H2O + 1833 GTP + 84 Val-tRNA(Val) + 65 Ile-tRNA(Ile) + 91 Leu-tRNA(Leu) + 13 Trp-tRNA(Trp) + 14 Met-tRNA(Met) + 12 Cys-tRNA(Cys) + 27 His-tRNA(His) + 43 Tyr-tRNA(Tyr) + 60 Ala-tRNA(Ala) + 44 Asn-tRNA(Asn) + 25 Gln-tRNA(Gln) + 56 Gly-tRNA(Gly) + 56 Lys-tRNA(Lys) + 37 Phe-tRNA(Phe) + 45 Pro-tRNA(Pro) + 75 Ser-tRNA(Ser) + 49 Thr-tRNA(Thr) + 52 Asp-tRNA(Asp) + 30 s_0428 + 38 s_0748 -> 3666 H+ + 1833 ADP + 3666 phosphate + 1833 GDP + 84 tRNA(Val), cytoplasmic + 65 tRNA(Ile), cytoplasmic + 91 tRNA(Leu), cytoplasmic + 13 tRNA(Trp), cytoplasmic + 14 tRNA(Met), cytoplasmic + 12 tRNA(Cys), cytoplasmic + 27 tRNA(His), cytoplasmic + 43 tRNA(Tyr), cytoplasmic + 60 tRNA(Ala), cytoplasmic + 44 tRNA(Asn), cytoplasmic + 25 tRNA(Gln), cytoplasmic + 56 tRNA(Gly), cytoplasmic + 56 tRNA(Lys), cytoplasmic + 37 tRNA(Phe), cytoplasmic + 45 tRNA(Pro), cytoplasmic + 75 tRNA(Ser), cytoplasmic + 49 tRNA(Thr), cytoplasmic + 52 tRNA(Asp), cytoplasmic + KLMA 40147 peptide + 30 s_1583 + 38 s_1591 in the cytoplasm. r_KLMA_40147_peptide_translation, no gene assigned.
- 813 ATP + 1626 H2O + 813 GTP + 27 Val-tRNA(Val) + 26 Ile-tRNA(Ile) + 41 Leu-tRNA(Leu) + 5 Trp-tRNA(Trp) + 13 Met-tRNA(Met) + 8 Cys-tRNA(Cys) + 10 His-tRNA(His) + 17 Tyr-tRNA(Tyr) + 33 Ala-tRNA(Ala) + 6 Asn-tRNA(Asn) + 18 Gln-tRNA(Gln) + 31 Gly-tRNA(Gly) + 23 Lys-tRNA(Lys) + 6 Phe-tRNA(Phe) + 16 Pro-tRNA(Pro) + 26 Ser-tRNA(Ser) + 13 Thr-tRNA(Thr) + 18 Asp-tRNA(Asp) + 33 s_0428 + 36 s_0748 -> 1626 H+ + 813 ADP + 1626 phosphate + 813 GDP + 27 tRNA(Val), cytoplasmic + 26 tRNA(Ile), cytoplasmic + 41 tRNA(Leu), cytoplasmic + 5 tRNA(Trp), cytoplasmic + 13 tRNA(Met), cytoplasmic + 8 tRNA(Cys), cytoplasmic + 10 tRNA(His), cytoplasmic + 17 tRNA(Tyr), cytoplasmic + 33 tRNA(Ala), cytoplasmic + 6 tRNA(Asn), cytoplasmic + 18 tRNA(Gln), cytoplasmic + 31 tRNA(Gly), cytoplasmic + 23 tRNA(Lys), cytoplasmic + 6 tRNA(Phe), cytoplasmic + 16 tRNA(Pro), cytoplasmic + 26 tRNA(Ser), cytoplasmic + 13 tRNA(Thr), cytoplasmic + 18 tRNA(Asp), cytoplasmic + KLMA 40148 peptide + 33 s_1583 + 36 s_1591 in the cytoplasm. r_KLMA_40148_peptide_translation, no gene assigned.
- 467 ATP + 934 H2O + 467 GTP + 17 Val-tRNA(Val) + 20 Ile-tRNA(Ile) + 22 Leu-tRNA(Leu) + 4 Trp-tRNA(Trp) + 9 Met-tRNA(Met) + 2 Cys-tRNA(Cys) + 4 His-tRNA(His) + 8 Tyr-tRNA(Tyr) + 7 Ala-tRNA(Ala) + 20 Asn-tRNA(Asn) + 8 Gln-tRNA(Gln) + 10 Gly-tRNA(Gly) + 21 Lys-tRNA(Lys) + 12 Phe-tRNA(Phe) + 3 Pro-tRNA(Pro) + 14 Ser-tRNA(Ser) + 10 Thr-tRNA(Thr) + 17 Asp-tRNA(Asp) + 9 s_0428 + 16 s_0748 -> 934 H+ + 467 ADP + 934 phosphate + 467 GDP + 17 tRNA(Val), cytoplasmic + 20 tRNA(Ile), cytoplasmic + 22 tRNA(Leu), cytoplasmic + 4 tRNA(Trp), cytoplasmic + 9 tRNA(Met), cytoplasmic + 2 tRNA(Cys), cytoplasmic + 4 tRNA(His), cytoplasmic + 8 tRNA(Tyr), cytoplasmic + 7 tRNA(Ala), cytoplasmic + 20 tRNA(Asn), cytoplasmic + 8 tRNA(Gln), cytoplasmic + 10 tRNA(Gly), cytoplasmic + 21 tRNA(Lys), cytoplasmic + 12 tRNA(Phe), cytoplasmic + 3 tRNA(Pro), cytoplasmic + 14 tRNA(Ser), cytoplasmic + 10 tRNA(Thr), cytoplasmic + 17 tRNA(Asp), cytoplasmic + KLMA 40152 peptide + 9 s_1583 + 16 s_1591 in the cytoplasm. r_KLMA_40152_peptide_translation, no gene assigned.
- 1011 ATP + 2022 H2O + 1011 GTP + 41 Val-tRNA(Val) + 25 Ile-tRNA(Ile) + 44 Leu-tRNA(Leu) + 8 Trp-tRNA(Trp) + 3 Met-tRNA(Met) + 5 Cys-tRNA(Cys) + 11 His-tRNA(His) + 20 Tyr-tRNA(Tyr) + 25 Ala-tRNA(Ala) + 23 Asn-tRNA(Asn) + 18 Gln-tRNA(Gln) + 36 Gly-tRNA(Gly) + 41 Lys-tRNA(Lys) + 25 Phe-tRNA(Phe) + 37 Pro-tRNA(Pro) + 39 Ser-tRNA(Ser) + 23 Thr-tRNA(Thr) + 25 Asp-tRNA(Asp) + 22 s_0428 + 34 s_0748 -> 2022 H+ + 1011 ADP + 2022 phosphate + 1011 GDP + 41 tRNA(Val), cytoplasmic + 25 tRNA(Ile), cytoplasmic + 44 tRNA(Leu), cytoplasmic + 8 tRNA(Trp), cytoplasmic + 3 tRNA(Met), cytoplasmic + 5 tRNA(Cys), cytoplasmic + 11 tRNA(His), cytoplasmic + 20 tRNA(Tyr), cytoplasmic + 25 tRNA(Ala), cytoplasmic + 23 tRNA(Asn), cytoplasmic + 18 tRNA(Gln), cytoplasmic + 36 tRNA(Gly), cytoplasmic + 41 tRNA(Lys), cytoplasmic + 25 tRNA(Phe), cytoplasmic + 37 tRNA(Pro), cytoplasmic + 39 tRNA(Ser), cytoplasmic + 23 tRNA(Thr), cytoplasmic + 25 tRNA(Asp), cytoplasmic + KLMA 40153 peptide + 22 s_1583 + 34 s_1591 in the cytoplasm. r_KLMA_40153_peptide_translation, no gene assigned.
- 3163 ATP + 6326 H2O + 3163 GTP + 122 Val-tRNA(Val) + 115 Ile-tRNA(Ile) + 145 Leu-tRNA(Leu) + 17 Trp-tRNA(Trp) + 27 Met-tRNA(Met) + 18 Cys-tRNA(Cys) + 42 His-tRNA(His) + 44 Tyr-tRNA(Tyr) + 110 Ala-tRNA(Ala) + 77 Asn-tRNA(Asn) + 40 Gln-tRNA(Gln) + 110 Gly-tRNA(Gly) + 113 Lys-tRNA(Lys) + 60 Phe-tRNA(Phe) + 67 Pro-tRNA(Pro) + 115 Ser-tRNA(Ser) + 112 Thr-tRNA(Thr) + 80 Asp-tRNA(Asp) + 60 s_0428 + 107 s_0748 -> 6326 H+ + 3163 ADP + 6326 phosphate + 3163 GDP + 122 tRNA(Val), cytoplasmic + 115 tRNA(Ile), cytoplasmic + 145 tRNA(Leu), cytoplasmic + 17 tRNA(Trp), cytoplasmic + 27 tRNA(Met), cytoplasmic + 18 tRNA(Cys), cytoplasmic + 42 tRNA(His), cytoplasmic + 44 tRNA(Tyr), cytoplasmic + 110 tRNA(Ala), cytoplasmic + 77 tRNA(Asn), cytoplasmic + 40 tRNA(Gln), cytoplasmic + 110 tRNA(Gly), cytoplasmic + 113 tRNA(Lys), cytoplasmic + 60 tRNA(Phe), cytoplasmic + 67 tRNA(Pro), cytoplasmic + 115 tRNA(Ser), cytoplasmic + 112 tRNA(Thr), cytoplasmic + 80 tRNA(Asp), cytoplasmic + KLMA 40161 peptide + 60 s_1583 + 107 s_1591 in the cytoplasm. r_KLMA_40161_peptide_translation, no gene assigned.
- 695 ATP + 1390 H2O + 695 GTP + 28 Val-tRNA(Val) + 23 Ile-tRNA(Ile) + 32 Leu-tRNA(Leu) + 5 Trp-tRNA(Trp) + 9 Met-tRNA(Met) + 2 Cys-tRNA(Cys) + 5 His-tRNA(His) + 25 Tyr-tRNA(Tyr) + 25 Ala-tRNA(Ala) + 14 Asn-tRNA(Asn) + 12 Gln-tRNA(Gln) + 22 Gly-tRNA(Gly) + 29 Lys-tRNA(Lys) + 16 Phe-tRNA(Phe) + 13 Pro-tRNA(Pro) + 21 Ser-tRNA(Ser) + 21 Thr-tRNA(Thr) + 15 Asp-tRNA(Asp) + 11 s_0428 + 19 s_0748 -> 1390 H+ + 695 ADP + 1390 phosphate + 695 GDP + 28 tRNA(Val), cytoplasmic + 23 tRNA(Ile), cytoplasmic + 32 tRNA(Leu), cytoplasmic + 5 tRNA(Trp), cytoplasmic + 9 tRNA(Met), cytoplasmic + 2 tRNA(Cys), cytoplasmic + 5 tRNA(His), cytoplasmic + 25 tRNA(Tyr), cytoplasmic + 25 tRNA(Ala), cytoplasmic + 14 tRNA(Asn), cytoplasmic + 12 tRNA(Gln), cytoplasmic + 22 tRNA(Gly), cytoplasmic + 29 tRNA(Lys), cytoplasmic + 16 tRNA(Phe), cytoplasmic + 13 tRNA(Pro), cytoplasmic + 21 tRNA(Ser), cytoplasmic + 21 tRNA(Thr), cytoplasmic + 15 tRNA(Asp), cytoplasmic + KLMA 40163 peptide + 11 s_1583 + 19 s_1591 in the cytoplasm. r_KLMA_40163_peptide_translation, no gene assigned.
- 3033 ATP + 6066 H2O + 3033 GTP + 104 Val-tRNA(Val) + 130 Ile-tRNA(Ile) + 174 Leu-tRNA(Leu) + 24 Trp-tRNA(Trp) + 36 Met-tRNA(Met) + 16 Cys-tRNA(Cys) + 34 His-tRNA(His) + 55 Tyr-tRNA(Tyr) + 98 Ala-tRNA(Ala) + 58 Asn-tRNA(Asn) + 57 Gln-tRNA(Gln) + 87 Gly-tRNA(Gly) + 87 Lys-tRNA(Lys) + 74 Phe-tRNA(Phe) + 47 Pro-tRNA(Pro) + 132 Ser-tRNA(Ser) + 90 Thr-tRNA(Thr) + 65 Asp-tRNA(Asp) + 68 s_0428 + 80 s_0748 -> 6066 H+ + 3033 ADP + 6066 phosphate + 3033 GDP + 104 tRNA(Val), cytoplasmic + 130 tRNA(Ile), cytoplasmic + 174 tRNA(Leu), cytoplasmic + 24 tRNA(Trp), cytoplasmic + 36 tRNA(Met), cytoplasmic + 16 tRNA(Cys), cytoplasmic + 34 tRNA(His), cytoplasmic + 55 tRNA(Tyr), cytoplasmic + 98 tRNA(Ala), cytoplasmic + 58 tRNA(Asn), cytoplasmic + 57 tRNA(Gln), cytoplasmic + 87 tRNA(Gly), cytoplasmic + 87 tRNA(Lys), cytoplasmic + 74 tRNA(Phe), cytoplasmic + 47 tRNA(Pro), cytoplasmic + 132 tRNA(Ser), cytoplasmic + 90 tRNA(Thr), cytoplasmic + 65 tRNA(Asp), cytoplasmic + KLMA 40176 peptide + 68 s_1583 + 80 s_1591 in the cytoplasm. r_KLMA_40176_peptide_translation, no gene assigned.
- 773 ATP + 1546 H2O + 773 GTP + 22 Val-tRNA(Val) + 26 Ile-tRNA(Ile) + 29 Leu-tRNA(Leu) + 6 Trp-tRNA(Trp) + 9 Met-tRNA(Met) + 2 Cys-tRNA(Cys) + 7 His-tRNA(His) + 17 Tyr-tRNA(Tyr) + 25 Ala-tRNA(Ala) + 10 Asn-tRNA(Asn) + 18 Gln-tRNA(Gln) + 23 Gly-tRNA(Gly) + 32 Lys-tRNA(Lys) + 19 Phe-tRNA(Phe) + 28 Pro-tRNA(Pro) + 26 Ser-tRNA(Ser) + 23 Thr-tRNA(Thr) + 19 Asp-tRNA(Asp) + 18 s_0428 + 27 s_0748 -> 1546 H+ + 773 ADP + 1546 phosphate + 773 GDP + 22 tRNA(Val), cytoplasmic + 26 tRNA(Ile), cytoplasmic + 29 tRNA(Leu), cytoplasmic + 6 tRNA(Trp), cytoplasmic + 9 tRNA(Met), cytoplasmic + 2 tRNA(Cys), cytoplasmic + 7 tRNA(His), cytoplasmic + 17 tRNA(Tyr), cytoplasmic + 25 tRNA(Ala), cytoplasmic + 10 tRNA(Asn), cytoplasmic + 18 tRNA(Gln), cytoplasmic + 23 tRNA(Gly), cytoplasmic + 32 tRNA(Lys), cytoplasmic + 19 tRNA(Phe), cytoplasmic + 28 tRNA(Pro), cytoplasmic + 26 tRNA(Ser), cytoplasmic + 23 tRNA(Thr), cytoplasmic + 19 tRNA(Asp), cytoplasmic + KLMA 40178 peptide + 18 s_1583 + 27 s_1591 in the cytoplasm. r_KLMA_40178_peptide_translation, no gene assigned.
- 1241 ATP + 2482 H2O + 1241 GTP + 31 Val-tRNA(Val) + 39 Ile-tRNA(Ile) + 58 Leu-tRNA(Leu) + 13 Trp-tRNA(Trp) + 15 Met-tRNA(Met) + 7 Cys-tRNA(Cys) + 9 His-tRNA(His) + 41 Tyr-tRNA(Tyr) + 46 Ala-tRNA(Ala) + 20 Asn-tRNA(Asn) + 24 Gln-tRNA(Gln) + 28 Gly-tRNA(Gly) + 55 Lys-tRNA(Lys) + 52 Phe-tRNA(Phe) + 25 Pro-tRNA(Pro) + 36 Ser-tRNA(Ser) + 32 Thr-tRNA(Thr) + 28 Asp-tRNA(Asp) + 27 s_0428 + 34 s_0748 -> 2482 H+ + 1241 ADP + 2482 phosphate + 1241 GDP + 31 tRNA(Val), cytoplasmic + 39 tRNA(Ile), cytoplasmic + 58 tRNA(Leu), cytoplasmic + 13 tRNA(Trp), cytoplasmic + 15 tRNA(Met), cytoplasmic + 7 tRNA(Cys), cytoplasmic + 9 tRNA(His), cytoplasmic + 41 tRNA(Tyr), cytoplasmic + 46 tRNA(Ala), cytoplasmic + 20 tRNA(Asn), cytoplasmic + 24 tRNA(Gln), cytoplasmic + 28 tRNA(Gly), cytoplasmic + 55 tRNA(Lys), cytoplasmic + 52 tRNA(Phe), cytoplasmic + 25 tRNA(Pro), cytoplasmic + 36 tRNA(Ser), cytoplasmic + 32 tRNA(Thr), cytoplasmic + 28 tRNA(Asp), cytoplasmic + KLMA 40179 peptide + 27 s_1583 + 34 s_1591 in the cytoplasm. r_KLMA_40179_peptide_translation, no gene assigned.
- 1611 ATP + 3222 H2O + 1611 GTP + 59 Val-tRNA(Val) + 43 Ile-tRNA(Ile) + 61 Leu-tRNA(Leu) + 10 Trp-tRNA(Trp) + 13 Met-tRNA(Met) + 9 Cys-tRNA(Cys) + 16 His-tRNA(His) + 34 Tyr-tRNA(Tyr) + 44 Ala-tRNA(Ala) + 37 Asn-tRNA(Asn) + 18 Gln-tRNA(Gln) + 46 Gly-tRNA(Gly) + 77 Lys-tRNA(Lys) + 34 Phe-tRNA(Phe) + 47 Pro-tRNA(Pro) + 50 Ser-tRNA(Ser) + 44 Thr-tRNA(Thr) + 47 Asp-tRNA(Asp) + 44 s_0428 + 72 s_0748 -> 3222 H+ + 1611 ADP + 3222 phosphate + 1611 GDP + 59 tRNA(Val), cytoplasmic + 43 tRNA(Ile), cytoplasmic + 61 tRNA(Leu), cytoplasmic + 10 tRNA(Trp), cytoplasmic + 13 tRNA(Met), cytoplasmic + 9 tRNA(Cys), cytoplasmic + 16 tRNA(His), cytoplasmic + 34 tRNA(Tyr), cytoplasmic + 44 tRNA(Ala), cytoplasmic + 37 tRNA(Asn), cytoplasmic + 18 tRNA(Gln), cytoplasmic + 46 tRNA(Gly), cytoplasmic + 77 tRNA(Lys), cytoplasmic + 34 tRNA(Phe), cytoplasmic + 47 tRNA(Pro), cytoplasmic + 50 tRNA(Ser), cytoplasmic + 44 tRNA(Thr), cytoplasmic + 47 tRNA(Asp), cytoplasmic + KLMA 40191 peptide + 44 s_1583 + 72 s_1591 in the cytoplasm. r_KLMA_40191_peptide_translation, no gene assigned.
- 1181 ATP + 2362 H2O + 1181 GTP + 45 Val-tRNA(Val) + 33 Ile-tRNA(Ile) + 59 Leu-tRNA(Leu) + 3 Trp-tRNA(Trp) + 11 Met-tRNA(Met) + 10 Cys-tRNA(Cys) + 12 His-tRNA(His) + 21 Tyr-tRNA(Tyr) + 38 Ala-tRNA(Ala) + 31 Asn-tRNA(Asn) + 12 Gln-tRNA(Gln) + 40 Gly-tRNA(Gly) + 40 Lys-tRNA(Lys) + 17 Phe-tRNA(Phe) + 34 Pro-tRNA(Pro) + 53 Ser-tRNA(Ser) + 31 Thr-tRNA(Thr) + 49 Asp-tRNA(Asp) + 23 s_0428 + 28 s_0748 -> 2362 H+ + 1181 ADP + 2362 phosphate + 1181 GDP + 45 tRNA(Val), cytoplasmic + 33 tRNA(Ile), cytoplasmic + 59 tRNA(Leu), cytoplasmic + 3 tRNA(Trp), cytoplasmic + 11 tRNA(Met), cytoplasmic + 10 tRNA(Cys), cytoplasmic + 12 tRNA(His), cytoplasmic + 21 tRNA(Tyr), cytoplasmic + 38 tRNA(Ala), cytoplasmic + 31 tRNA(Asn), cytoplasmic + 12 tRNA(Gln), cytoplasmic + 40 tRNA(Gly), cytoplasmic + 40 tRNA(Lys), cytoplasmic + 17 tRNA(Phe), cytoplasmic + 34 tRNA(Pro), cytoplasmic + 53 tRNA(Ser), cytoplasmic + 31 tRNA(Thr), cytoplasmic + 49 tRNA(Asp), cytoplasmic + KLMA 40194 peptide + 23 s_1583 + 28 s_1591 in the cytoplasm. r_KLMA_40194_peptide_translation, no gene assigned.
- 947 ATP + 1894 H2O + 947 GTP + 29 Val-tRNA(Val) + 25 Ile-tRNA(Ile) + 41 Leu-tRNA(Leu) + 8 Trp-tRNA(Trp) + 6 Met-tRNA(Met) + 7 Cys-tRNA(Cys) + 8 His-tRNA(His) + 21 Tyr-tRNA(Tyr) + 43 Ala-tRNA(Ala) + 21 Asn-tRNA(Asn) + 18 Gln-tRNA(Gln) + 32 Gly-tRNA(Gly) + 38 Lys-tRNA(Lys) + 23 Phe-tRNA(Phe) + 27 Pro-tRNA(Pro) + 33 Ser-tRNA(Ser) + 16 Thr-tRNA(Thr) + 29 Asp-tRNA(Asp) + 18 s_0428 + 30 s_0748 -> 1894 H+ + 947 ADP + 1894 phosphate + 947 GDP + 29 tRNA(Val), cytoplasmic + 25 tRNA(Ile), cytoplasmic + 41 tRNA(Leu), cytoplasmic + 8 tRNA(Trp), cytoplasmic + 6 tRNA(Met), cytoplasmic + 7 tRNA(Cys), cytoplasmic + 8 tRNA(His), cytoplasmic + 21 tRNA(Tyr), cytoplasmic + 43 tRNA(Ala), cytoplasmic + 21 tRNA(Asn), cytoplasmic + 18 tRNA(Gln), cytoplasmic + 32 tRNA(Gly), cytoplasmic + 38 tRNA(Lys), cytoplasmic + 23 tRNA(Phe), cytoplasmic + 27 tRNA(Pro), cytoplasmic + 33 tRNA(Ser), cytoplasmic + 16 tRNA(Thr), cytoplasmic + 29 tRNA(Asp), cytoplasmic + KLMA 40198 peptide + 18 s_1583 + 30 s_1591 in the cytoplasm. r_KLMA_40198_peptide_translation, no gene assigned.
- 2037 ATP + 4074 H2O + 2037 GTP + 57 Val-tRNA(Val) + 67 Ile-tRNA(Ile) + 85 Leu-tRNA(Leu) + 11 Trp-tRNA(Trp) + 29 Met-tRNA(Met) + 18 Cys-tRNA(Cys) + 24 His-tRNA(His) + 59 Tyr-tRNA(Tyr) + 61 Ala-tRNA(Ala) + 52 Asn-tRNA(Asn) + 45 Gln-tRNA(Gln) + 55 Gly-tRNA(Gly) + 53 Lys-tRNA(Lys) + 61 Phe-tRNA(Phe) + 41 Pro-tRNA(Pro) + 86 Ser-tRNA(Ser) + 58 Thr-tRNA(Thr) + 58 Asp-tRNA(Asp) + 41 s_0428 + 57 s_0748 -> 4074 H+ + 2037 ADP + 4074 phosphate + 2037 GDP + 57 tRNA(Val), cytoplasmic + 67 tRNA(Ile), cytoplasmic + 85 tRNA(Leu), cytoplasmic + 11 tRNA(Trp), cytoplasmic + 29 tRNA(Met), cytoplasmic + 18 tRNA(Cys), cytoplasmic + 24 tRNA(His), cytoplasmic + 59 tRNA(Tyr), cytoplasmic + 61 tRNA(Ala), cytoplasmic + 52 tRNA(Asn), cytoplasmic + 45 tRNA(Gln), cytoplasmic + 55 tRNA(Gly), cytoplasmic + 53 tRNA(Lys), cytoplasmic + 61 tRNA(Phe), cytoplasmic + 41 tRNA(Pro), cytoplasmic + 86 tRNA(Ser), cytoplasmic + 58 tRNA(Thr), cytoplasmic + 58 tRNA(Asp), cytoplasmic + KLMA 40217 peptide + 41 s_1583 + 57 s_1591 in the cytoplasm. r_KLMA_40217_peptide_translation, no gene assigned.
- 661 ATP + 1322 H2O + 661 GTP + 38 Val-tRNA(Val) + 23 Ile-tRNA(Ile) + 19 Leu-tRNA(Leu) + 3 Trp-tRNA(Trp) + 6 Met-tRNA(Met) + 2 Cys-tRNA(Cys) + 7 His-tRNA(His) + 10 Tyr-tRNA(Tyr) + 33 Ala-tRNA(Ala) + 12 Asn-tRNA(Asn) + 5 Gln-tRNA(Gln) + 28 Gly-tRNA(Gly) + 30 Lys-tRNA(Lys) + 11 Phe-tRNA(Phe) + 11 Pro-tRNA(Pro) + 22 Ser-tRNA(Ser) + 23 Thr-tRNA(Thr) + 24 Asp-tRNA(Asp) + 8 s_0428 + 15 s_0748 -> 1322 H+ + 661 ADP + 1322 phosphate + 661 GDP + 38 tRNA(Val), cytoplasmic + 23 tRNA(Ile), cytoplasmic + 19 tRNA(Leu), cytoplasmic + 3 tRNA(Trp), cytoplasmic + 6 tRNA(Met), cytoplasmic + 2 tRNA(Cys), cytoplasmic + 7 tRNA(His), cytoplasmic + 10 tRNA(Tyr), cytoplasmic + 33 tRNA(Ala), cytoplasmic + 12 tRNA(Asn), cytoplasmic + 5 tRNA(Gln), cytoplasmic + 28 tRNA(Gly), cytoplasmic + 30 tRNA(Lys), cytoplasmic + 11 tRNA(Phe), cytoplasmic + 11 tRNA(Pro), cytoplasmic + 22 tRNA(Ser), cytoplasmic + 23 tRNA(Thr), cytoplasmic + 24 tRNA(Asp), cytoplasmic + KLMA 40218 peptide + 8 s_1583 + 15 s_1591 in the cytoplasm. r_KLMA_40218_peptide_translation, no gene assigned.
- 699 ATP + 1398 H2O + 699 GTP + 35 Val-tRNA(Val) + 21 Ile-tRNA(Ile) + 26 Leu-tRNA(Leu) + 5 Trp-tRNA(Trp) + 7 Met-tRNA(Met) + 9 Cys-tRNA(Cys) + 8 His-tRNA(His) + 12 Tyr-tRNA(Tyr) + 31 Ala-tRNA(Ala) + 13 Asn-tRNA(Asn) + 9 Gln-tRNA(Gln) + 42 Gly-tRNA(Gly) + 28 Lys-tRNA(Lys) + 9 Phe-tRNA(Phe) + 12 Pro-tRNA(Pro) + 22 Ser-tRNA(Ser) + 15 Thr-tRNA(Thr) + 20 Asp-tRNA(Asp) + 6 s_0428 + 19 s_0748 -> 1398 H+ + 699 ADP + 1398 phosphate + 699 GDP + 35 tRNA(Val), cytoplasmic + 21 tRNA(Ile), cytoplasmic + 26 tRNA(Leu), cytoplasmic + 5 tRNA(Trp), cytoplasmic + 7 tRNA(Met), cytoplasmic + 9 tRNA(Cys), cytoplasmic + 8 tRNA(His), cytoplasmic + 12 tRNA(Tyr), cytoplasmic + 31 tRNA(Ala), cytoplasmic + 13 tRNA(Asn), cytoplasmic + 9 tRNA(Gln), cytoplasmic + 42 tRNA(Gly), cytoplasmic + 28 tRNA(Lys), cytoplasmic + 9 tRNA(Phe), cytoplasmic + 12 tRNA(Pro), cytoplasmic + 22 tRNA(Ser), cytoplasmic + 15 tRNA(Thr), cytoplasmic + 20 tRNA(Asp), cytoplasmic + KLMA 40220 peptide + 6 s_1583 + 19 s_1591 in the cytoplasm. r_KLMA_40220_peptide_translation, no gene assigned.
- 501 ATP + 1002 H2O + 501 GTP + 21 Val-tRNA(Val) + 15 Ile-tRNA(Ile) + 30 Leu-tRNA(Leu) + 6 Trp-tRNA(Trp) + 9 Met-tRNA(Met) + 4 Cys-tRNA(Cys) + 4 His-tRNA(His) + 7 Tyr-tRNA(Tyr) + 10 Ala-tRNA(Ala) + 6 Asn-tRNA(Asn) + 3 Gln-tRNA(Gln) + 16 Gly-tRNA(Gly) + 23 Lys-tRNA(Lys) + 7 Phe-tRNA(Phe) + 16 Pro-tRNA(Pro) + 13 Ser-tRNA(Ser) + 14 Thr-tRNA(Thr) + 20 Asp-tRNA(Asp) + 8 s_0428 + 18 s_0748 -> 1002 H+ + 501 ADP + 1002 phosphate + 501 GDP + 21 tRNA(Val), cytoplasmic + 15 tRNA(Ile), cytoplasmic + 30 tRNA(Leu), cytoplasmic + 6 tRNA(Trp), cytoplasmic + 9 tRNA(Met), cytoplasmic + 4 tRNA(Cys), cytoplasmic + 4 tRNA(His), cytoplasmic + 7 tRNA(Tyr), cytoplasmic + 10 tRNA(Ala), cytoplasmic + 6 tRNA(Asn), cytoplasmic + 3 tRNA(Gln), cytoplasmic + 16 tRNA(Gly), cytoplasmic + 23 tRNA(Lys), cytoplasmic + 7 tRNA(Phe), cytoplasmic + 16 tRNA(Pro), cytoplasmic + 13 tRNA(Ser), cytoplasmic + 14 tRNA(Thr), cytoplasmic + 20 tRNA(Asp), cytoplasmic + KLMA 40225 peptide + 8 s_1583 + 18 s_1591 in the cytoplasm. r_KLMA_40225_peptide_translation, no gene assigned.
- 3297 ATP + 6594 H2O + 3297 GTP + 95 Val-tRNA(Val) + 96 Ile-tRNA(Ile) + 132 Leu-tRNA(Leu) + 27 Trp-tRNA(Trp) + 46 Met-tRNA(Met) + 13 Cys-tRNA(Cys) + 55 His-tRNA(His) + 58 Tyr-tRNA(Tyr) + 80 Ala-tRNA(Ala) + 114 Asn-tRNA(Asn) + 73 Gln-tRNA(Gln) + 78 Gly-tRNA(Gly) + 113 Lys-tRNA(Lys) + 62 Phe-tRNA(Phe) + 68 Pro-tRNA(Pro) + 146 Ser-tRNA(Ser) + 78 Thr-tRNA(Thr) + 107 Asp-tRNA(Asp) + 93 s_0428 + 114 s_0748 -> 6594 H+ + 3297 ADP + 6594 phosphate + 3297 GDP + 95 tRNA(Val), cytoplasmic + 96 tRNA(Ile), cytoplasmic + 132 tRNA(Leu), cytoplasmic + 27 tRNA(Trp), cytoplasmic + 46 tRNA(Met), cytoplasmic + 13 tRNA(Cys), cytoplasmic + 55 tRNA(His), cytoplasmic + 58 tRNA(Tyr), cytoplasmic + 80 tRNA(Ala), cytoplasmic + 114 tRNA(Asn), cytoplasmic + 73 tRNA(Gln), cytoplasmic + 78 tRNA(Gly), cytoplasmic + 113 tRNA(Lys), cytoplasmic + 62 tRNA(Phe), cytoplasmic + 68 tRNA(Pro), cytoplasmic + 146 tRNA(Ser), cytoplasmic + 78 tRNA(Thr), cytoplasmic + 107 tRNA(Asp), cytoplasmic + KLMA 40231 peptide + 93 s_1583 + 114 s_1591 in the cytoplasm. r_KLMA_40231_peptide_translation, no gene assigned.
- 1021 ATP + 2042 H2O + 1021 GTP + 22 Val-tRNA(Val) + 23 Ile-tRNA(Ile) + 46 Leu-tRNA(Leu) + 8 Trp-tRNA(Trp) + 15 Met-tRNA(Met) + 8 Cys-tRNA(Cys) + 13 His-tRNA(His) + 19 Tyr-tRNA(Tyr) + 24 Ala-tRNA(Ala) + 19 Asn-tRNA(Asn) + 15 Gln-tRNA(Gln) + 35 Gly-tRNA(Gly) + 37 Lys-tRNA(Lys) + 21 Phe-tRNA(Phe) + 31 Pro-tRNA(Pro) + 58 Ser-tRNA(Ser) + 26 Thr-tRNA(Thr) + 34 Asp-tRNA(Asp) + 27 s_0428 + 29 s_0748 -> 2042 H+ + 1021 ADP + 2042 phosphate + 1021 GDP + 22 tRNA(Val), cytoplasmic + 23 tRNA(Ile), cytoplasmic + 46 tRNA(Leu), cytoplasmic + 8 tRNA(Trp), cytoplasmic + 15 tRNA(Met), cytoplasmic + 8 tRNA(Cys), cytoplasmic + 13 tRNA(His), cytoplasmic + 19 tRNA(Tyr), cytoplasmic + 24 tRNA(Ala), cytoplasmic + 19 tRNA(Asn), cytoplasmic + 15 tRNA(Gln), cytoplasmic + 35 tRNA(Gly), cytoplasmic + 37 tRNA(Lys), cytoplasmic + 21 tRNA(Phe), cytoplasmic + 31 tRNA(Pro), cytoplasmic + 58 tRNA(Ser), cytoplasmic + 26 tRNA(Thr), cytoplasmic + 34 tRNA(Asp), cytoplasmic + KLMA 40238 peptide + 27 s_1583 + 29 s_1591 in the cytoplasm. r_KLMA_40238_peptide_translation, no gene assigned.
- 2997 ATP + 5994 H2O + 2997 GTP + 95 Val-tRNA(Val) + 83 Ile-tRNA(Ile) + 130 Leu-tRNA(Leu) + 19 Trp-tRNA(Trp) + 40 Met-tRNA(Met) + 30 Cys-tRNA(Cys) + 30 His-tRNA(His) + 73 Tyr-tRNA(Tyr) + 94 Ala-tRNA(Ala) + 58 Asn-tRNA(Asn) + 54 Gln-tRNA(Gln) + 107 Gly-tRNA(Gly) + 82 Lys-tRNA(Lys) + 95 Phe-tRNA(Phe) + 65 Pro-tRNA(Pro) + 128 Ser-tRNA(Ser) + 88 Thr-tRNA(Thr) + 66 Asp-tRNA(Asp) + 69 s_0428 + 92 s_0748 -> 5994 H+ + 2997 ADP + 5994 phosphate + 2997 GDP + 95 tRNA(Val), cytoplasmic + 83 tRNA(Ile), cytoplasmic + 130 tRNA(Leu), cytoplasmic + 19 tRNA(Trp), cytoplasmic + 40 tRNA(Met), cytoplasmic + 30 tRNA(Cys), cytoplasmic + 30 tRNA(His), cytoplasmic + 73 tRNA(Tyr), cytoplasmic + 94 tRNA(Ala), cytoplasmic + 58 tRNA(Asn), cytoplasmic + 54 tRNA(Gln), cytoplasmic + 107 tRNA(Gly), cytoplasmic + 82 tRNA(Lys), cytoplasmic + 95 tRNA(Phe), cytoplasmic + 65 tRNA(Pro), cytoplasmic + 128 tRNA(Ser), cytoplasmic + 88 tRNA(Thr), cytoplasmic + 66 tRNA(Asp), cytoplasmic + KLMA 40244 peptide + 69 s_1583 + 92 s_1591 in the cytoplasm. r_KLMA_40244_peptide_translation, no gene assigned.
- 3033 ATP + 6066 H2O + 3033 GTP + 97 Val-tRNA(Val) + 84 Ile-tRNA(Ile) + 128 Leu-tRNA(Leu) + 22 Trp-tRNA(Trp) + 40 Met-tRNA(Met) + 28 Cys-tRNA(Cys) + 29 His-tRNA(His) + 73 Tyr-tRNA(Tyr) + 108 Ala-tRNA(Ala) + 65 Asn-tRNA(Asn) + 53 Gln-tRNA(Gln) + 101 Gly-tRNA(Gly) + 94 Lys-tRNA(Lys) + 99 Phe-tRNA(Phe) + 60 Pro-tRNA(Pro) + 132 Ser-tRNA(Ser) + 84 Thr-tRNA(Thr) + 65 Asp-tRNA(Asp) + 67 s_0428 + 87 s_0748 -> 6066 H+ + 3033 ADP + 6066 phosphate + 3033 GDP + 97 tRNA(Val), cytoplasmic + 84 tRNA(Ile), cytoplasmic + 128 tRNA(Leu), cytoplasmic + 22 tRNA(Trp), cytoplasmic + 40 tRNA(Met), cytoplasmic + 28 tRNA(Cys), cytoplasmic + 29 tRNA(His), cytoplasmic + 73 tRNA(Tyr), cytoplasmic + 108 tRNA(Ala), cytoplasmic + 65 tRNA(Asn), cytoplasmic + 53 tRNA(Gln), cytoplasmic + 101 tRNA(Gly), cytoplasmic + 94 tRNA(Lys), cytoplasmic + 99 tRNA(Phe), cytoplasmic + 60 tRNA(Pro), cytoplasmic + 132 tRNA(Ser), cytoplasmic + 84 tRNA(Thr), cytoplasmic + 65 tRNA(Asp), cytoplasmic + KLMA 40245 peptide + 67 s_1583 + 87 s_1591 in the cytoplasm. r_KLMA_40245_peptide_translation, no gene assigned.
- 1519 ATP + 3038 H2O + 1519 GTP + 42 Val-tRNA(Val) + 56 Ile-tRNA(Ile) + 91 Leu-tRNA(Leu) + 21 Trp-tRNA(Trp) + 16 Met-tRNA(Met) + 14 Cys-tRNA(Cys) + 29 His-tRNA(His) + 42 Tyr-tRNA(Tyr) + 28 Ala-tRNA(Ala) + 45 Asn-tRNA(Asn) + 18 Gln-tRNA(Gln) + 48 Gly-tRNA(Gly) + 49 Lys-tRNA(Lys) + 48 Phe-tRNA(Phe) + 34 Pro-tRNA(Pro) + 49 Ser-tRNA(Ser) + 41 Thr-tRNA(Thr) + 31 Asp-tRNA(Asp) + 24 s_0428 + 33 s_0748 -> 3038 H+ + 1519 ADP + 3038 phosphate + 1519 GDP + 42 tRNA(Val), cytoplasmic + 56 tRNA(Ile), cytoplasmic + 91 tRNA(Leu), cytoplasmic + 21 tRNA(Trp), cytoplasmic + 16 tRNA(Met), cytoplasmic + 14 tRNA(Cys), cytoplasmic + 29 tRNA(His), cytoplasmic + 42 tRNA(Tyr), cytoplasmic + 28 tRNA(Ala), cytoplasmic + 45 tRNA(Asn), cytoplasmic + 18 tRNA(Gln), cytoplasmic + 48 tRNA(Gly), cytoplasmic + 49 tRNA(Lys), cytoplasmic + 48 tRNA(Phe), cytoplasmic + 34 tRNA(Pro), cytoplasmic + 49 tRNA(Ser), cytoplasmic + 41 tRNA(Thr), cytoplasmic + 31 tRNA(Asp), cytoplasmic + KLMA 40257 peptide + 24 s_1583 + 33 s_1591 in the cytoplasm. r_KLMA_40257_peptide_translation, no gene assigned.
- 1169 ATP + 2338 H2O + 1169 GTP + 35 Val-tRNA(Val) + 39 Ile-tRNA(Ile) + 40 Leu-tRNA(Leu) + 3 Trp-tRNA(Trp) + 25 Met-tRNA(Met) + 10 Cys-tRNA(Cys) + 10 His-tRNA(His) + 20 Tyr-tRNA(Tyr) + 47 Ala-tRNA(Ala) + 23 Asn-tRNA(Asn) + 15 Gln-tRNA(Gln) + 66 Gly-tRNA(Gly) + 40 Lys-tRNA(Lys) + 18 Phe-tRNA(Phe) + 30 Pro-tRNA(Pro) + 48 Ser-tRNA(Ser) + 34 Thr-tRNA(Thr) + 30 Asp-tRNA(Asp) + 20 s_0428 + 31 s_0748 -> 2338 H+ + 1169 ADP + 2338 phosphate + 1169 GDP + 35 tRNA(Val), cytoplasmic + 39 tRNA(Ile), cytoplasmic + 40 tRNA(Leu), cytoplasmic + 3 tRNA(Trp), cytoplasmic + 25 tRNA(Met), cytoplasmic + 10 tRNA(Cys), cytoplasmic + 10 tRNA(His), cytoplasmic + 20 tRNA(Tyr), cytoplasmic + 47 tRNA(Ala), cytoplasmic + 23 tRNA(Asn), cytoplasmic + 15 tRNA(Gln), cytoplasmic + 66 tRNA(Gly), cytoplasmic + 40 tRNA(Lys), cytoplasmic + 18 tRNA(Phe), cytoplasmic + 30 tRNA(Pro), cytoplasmic + 48 tRNA(Ser), cytoplasmic + 34 tRNA(Thr), cytoplasmic + 30 tRNA(Asp), cytoplasmic + KLMA 40259 peptide + 20 s_1583 + 31 s_1591 in the cytoplasm. r_KLMA_40259_peptide_translation, no gene assigned.
- 1581 ATP + 3162 H2O + 1581 GTP + 40 Val-tRNA(Val) + 55 Ile-tRNA(Ile) + 82 Leu-tRNA(Leu) + 19 Trp-tRNA(Trp) + 19 Met-tRNA(Met) + 17 Cys-tRNA(Cys) + 21 His-tRNA(His) + 38 Tyr-tRNA(Tyr) + 42 Ala-tRNA(Ala) + 45 Asn-tRNA(Asn) + 24 Gln-tRNA(Gln) + 40 Gly-tRNA(Gly) + 56 Lys-tRNA(Lys) + 37 Phe-tRNA(Phe) + 32 Pro-tRNA(Pro) + 64 Ser-tRNA(Ser) + 39 Thr-tRNA(Thr) + 45 Asp-tRNA(Asp) + 36 s_0428 + 39 s_0748 -> 3162 H+ + 1581 ADP + 3162 phosphate + 1581 GDP + 40 tRNA(Val), cytoplasmic + 55 tRNA(Ile), cytoplasmic + 82 tRNA(Leu), cytoplasmic + 19 tRNA(Trp), cytoplasmic + 19 tRNA(Met), cytoplasmic + 17 tRNA(Cys), cytoplasmic + 21 tRNA(His), cytoplasmic + 38 tRNA(Tyr), cytoplasmic + 42 tRNA(Ala), cytoplasmic + 45 tRNA(Asn), cytoplasmic + 24 tRNA(Gln), cytoplasmic + 40 tRNA(Gly), cytoplasmic + 56 tRNA(Lys), cytoplasmic + 37 tRNA(Phe), cytoplasmic + 32 tRNA(Pro), cytoplasmic + 64 tRNA(Ser), cytoplasmic + 39 tRNA(Thr), cytoplasmic + 45 tRNA(Asp), cytoplasmic + KLMA 40266 peptide + 36 s_1583 + 39 s_1591 in the cytoplasm. r_KLMA_40266_peptide_translation, no gene assigned.
- 953 ATP + 1906 H2O + 953 GTP + 21 Val-tRNA(Val) + 28 Ile-tRNA(Ile) + 43 Leu-tRNA(Leu) + 11 Trp-tRNA(Trp) + 14 Met-tRNA(Met) + 3 Cys-tRNA(Cys) + 6 His-tRNA(His) + 17 Tyr-tRNA(Tyr) + 19 Ala-tRNA(Ala) + 31 Asn-tRNA(Asn) + 20 Gln-tRNA(Gln) + 20 Gly-tRNA(Gly) + 36 Lys-tRNA(Lys) + 27 Phe-tRNA(Phe) + 30 Pro-tRNA(Pro) + 35 Ser-tRNA(Ser) + 27 Thr-tRNA(Thr) + 43 Asp-tRNA(Asp) + 21 s_0428 + 24 s_0748 -> 1906 H+ + 953 ADP + 1906 phosphate + 953 GDP + 21 tRNA(Val), cytoplasmic + 28 tRNA(Ile), cytoplasmic + 43 tRNA(Leu), cytoplasmic + 11 tRNA(Trp), cytoplasmic + 14 tRNA(Met), cytoplasmic + 3 tRNA(Cys), cytoplasmic + 6 tRNA(His), cytoplasmic + 17 tRNA(Tyr), cytoplasmic + 19 tRNA(Ala), cytoplasmic + 31 tRNA(Asn), cytoplasmic + 20 tRNA(Gln), cytoplasmic + 20 tRNA(Gly), cytoplasmic + 36 tRNA(Lys), cytoplasmic + 27 tRNA(Phe), cytoplasmic + 30 tRNA(Pro), cytoplasmic + 35 tRNA(Ser), cytoplasmic + 27 tRNA(Thr), cytoplasmic + 43 tRNA(Asp), cytoplasmic + KLMA 40267 peptide + 21 s_1583 + 24 s_1591 in the cytoplasm. r_KLMA_40267_peptide_translation, no gene assigned.
- 435 ATP + 870 H2O + 435 GTP + 15 Val-tRNA(Val) + 14 Ile-tRNA(Ile) + 20 Leu-tRNA(Leu) + 5 Trp-tRNA(Trp) + 5 Met-tRNA(Met) + 3 Cys-tRNA(Cys) + 7 His-tRNA(His) + 7 Tyr-tRNA(Tyr) + 14 Ala-tRNA(Ala) + 11 Asn-tRNA(Asn) + 7 Gln-tRNA(Gln) + 10 Gly-tRNA(Gly) + 17 Lys-tRNA(Lys) + 8 Phe-tRNA(Phe) + 11 Pro-tRNA(Pro) + 13 Ser-tRNA(Ser) + 11 Thr-tRNA(Thr) + 19 Asp-tRNA(Asp) + 6 s_0428 + 14 s_0748 -> 870 H+ + 435 ADP + 870 phosphate + 435 GDP + 15 tRNA(Val), cytoplasmic + 14 tRNA(Ile), cytoplasmic + 20 tRNA(Leu), cytoplasmic + 5 tRNA(Trp), cytoplasmic + 5 tRNA(Met), cytoplasmic + 3 tRNA(Cys), cytoplasmic + 7 tRNA(His), cytoplasmic + 7 tRNA(Tyr), cytoplasmic + 14 tRNA(Ala), cytoplasmic + 11 tRNA(Asn), cytoplasmic + 7 tRNA(Gln), cytoplasmic + 10 tRNA(Gly), cytoplasmic + 17 tRNA(Lys), cytoplasmic + 8 tRNA(Phe), cytoplasmic + 11 tRNA(Pro), cytoplasmic + 13 tRNA(Ser), cytoplasmic + 11 tRNA(Thr), cytoplasmic + 19 tRNA(Asp), cytoplasmic + KLMA 40268 peptide + 6 s_1583 + 14 s_1591 in the cytoplasm. r_KLMA_40268_peptide_translation, no gene assigned.
- 601 ATP + 1202 H2O + 601 GTP + 21 Val-tRNA(Val) + 19 Ile-tRNA(Ile) + 33 Leu-tRNA(Leu) + 4 Trp-tRNA(Trp) + 7 Met-tRNA(Met) + 6 Cys-tRNA(Cys) + 6 His-tRNA(His) + 13 Tyr-tRNA(Tyr) + 18 Ala-tRNA(Ala) + 6 Asn-tRNA(Asn) + 10 Gln-tRNA(Gln) + 17 Gly-tRNA(Gly) + 18 Lys-tRNA(Lys) + 11 Phe-tRNA(Phe) + 10 Pro-tRNA(Pro) + 17 Ser-tRNA(Ser) + 18 Thr-tRNA(Thr) + 18 Asp-tRNA(Asp) + 14 s_0428 + 34 s_0748 -> 1202 H+ + 601 ADP + 1202 phosphate + 601 GDP + 21 tRNA(Val), cytoplasmic + 19 tRNA(Ile), cytoplasmic + 33 tRNA(Leu), cytoplasmic + 4 tRNA(Trp), cytoplasmic + 7 tRNA(Met), cytoplasmic + 6 tRNA(Cys), cytoplasmic + 6 tRNA(His), cytoplasmic + 13 tRNA(Tyr), cytoplasmic + 18 tRNA(Ala), cytoplasmic + 6 tRNA(Asn), cytoplasmic + 10 tRNA(Gln), cytoplasmic + 17 tRNA(Gly), cytoplasmic + 18 tRNA(Lys), cytoplasmic + 11 tRNA(Phe), cytoplasmic + 10 tRNA(Pro), cytoplasmic + 17 tRNA(Ser), cytoplasmic + 18 tRNA(Thr), cytoplasmic + 18 tRNA(Asp), cytoplasmic + KLMA 40290 peptide + 14 s_1583 + 34 s_1591 in the cytoplasm. r_KLMA_40290_peptide_translation, no gene assigned.
- 355 ATP + 710 H2O + 355 GTP + 13 Val-tRNA(Val) + 11 Ile-tRNA(Ile) + 16 Leu-tRNA(Leu) + 3 Trp-tRNA(Trp) + 2 Met-tRNA(Met) + 7 Cys-tRNA(Cys) + 5 His-tRNA(His) + 6 Tyr-tRNA(Tyr) + 13 Ala-tRNA(Ala) + 8 Asn-tRNA(Asn) + 10 Gln-tRNA(Gln) + 13 Gly-tRNA(Gly) + 11 Lys-tRNA(Lys) + 7 Phe-tRNA(Phe) + 4 Pro-tRNA(Pro) + 10 Ser-tRNA(Ser) + 12 Thr-tRNA(Thr) + 11 Asp-tRNA(Asp) + s_0428 + 14 s_0748 -> 710 H+ + 355 ADP + 710 phosphate + 355 GDP + 13 tRNA(Val), cytoplasmic + 11 tRNA(Ile), cytoplasmic + 16 tRNA(Leu), cytoplasmic + 3 tRNA(Trp), cytoplasmic + 2 tRNA(Met), cytoplasmic + 7 tRNA(Cys), cytoplasmic + 5 tRNA(His), cytoplasmic + 6 tRNA(Tyr), cytoplasmic + 13 tRNA(Ala), cytoplasmic + 8 tRNA(Asn), cytoplasmic + 10 tRNA(Gln), cytoplasmic + 13 tRNA(Gly), cytoplasmic + 11 tRNA(Lys), cytoplasmic + 7 tRNA(Phe), cytoplasmic + 4 tRNA(Pro), cytoplasmic + 10 tRNA(Ser), cytoplasmic + 12 tRNA(Thr), cytoplasmic + 11 tRNA(Asp), cytoplasmic + KLMA 40301 peptide + s_1583 + 14 s_1591 in the cytoplasm. r_KLMA_40301_peptide_translation, no gene assigned.
- 439 ATP + 878 H2O + 439 GTP + 18 Val-tRNA(Val) + 9 Ile-tRNA(Ile) + 30 Leu-tRNA(Leu) + Trp-tRNA(Trp) + 5 Met-tRNA(Met) + 2 Cys-tRNA(Cys) + 6 His-tRNA(His) + 7 Tyr-tRNA(Tyr) + 11 Ala-tRNA(Ala) + 9 Asn-tRNA(Asn) + 9 Gln-tRNA(Gln) + 8 Gly-tRNA(Gly) + 16 Lys-tRNA(Lys) + 8 Phe-tRNA(Phe) + 9 Pro-tRNA(Pro) + 30 Ser-tRNA(Ser) + 9 Thr-tRNA(Thr) + 11 Asp-tRNA(Asp) + 11 s_0428 + 10 s_0748 -> 878 H+ + 439 ADP + 878 phosphate + 439 GDP + 18 tRNA(Val), cytoplasmic + 9 tRNA(Ile), cytoplasmic + 30 tRNA(Leu), cytoplasmic + tRNA(Trp), cytoplasmic + 5 tRNA(Met), cytoplasmic + 2 tRNA(Cys), cytoplasmic + 6 tRNA(His), cytoplasmic + 7 tRNA(Tyr), cytoplasmic + 11 tRNA(Ala), cytoplasmic + 9 tRNA(Asn), cytoplasmic + 9 tRNA(Gln), cytoplasmic + 8 tRNA(Gly), cytoplasmic + 16 tRNA(Lys), cytoplasmic + 8 tRNA(Phe), cytoplasmic + 9 tRNA(Pro), cytoplasmic + 30 tRNA(Ser), cytoplasmic + 9 tRNA(Thr), cytoplasmic + 11 tRNA(Asp), cytoplasmic + KLMA 40309 peptide + 11 s_1583 + 10 s_1591 in the cytoplasm. r_KLMA_40309_peptide_translation, no gene assigned.
- 675 ATP + 1350 H2O + 675 GTP + 23 Val-tRNA(Val) + 19 Ile-tRNA(Ile) + 35 Leu-tRNA(Leu) + 3 Trp-tRNA(Trp) + 7 Met-tRNA(Met) + 8 Cys-tRNA(Cys) + 5 His-tRNA(His) + 18 Tyr-tRNA(Tyr) + 19 Ala-tRNA(Ala) + 17 Asn-tRNA(Asn) + 12 Gln-tRNA(Gln) + 28 Gly-tRNA(Gly) + 18 Lys-tRNA(Lys) + 10 Phe-tRNA(Phe) + 13 Pro-tRNA(Pro) + 22 Ser-tRNA(Ser) + 14 Thr-tRNA(Thr) + 19 Asp-tRNA(Asp) + 18 s_0428 + 29 s_0748 -> 1350 H+ + 675 ADP + 1350 phosphate + 675 GDP + 23 tRNA(Val), cytoplasmic + 19 tRNA(Ile), cytoplasmic + 35 tRNA(Leu), cytoplasmic + 3 tRNA(Trp), cytoplasmic + 7 tRNA(Met), cytoplasmic + 8 tRNA(Cys), cytoplasmic + 5 tRNA(His), cytoplasmic + 18 tRNA(Tyr), cytoplasmic + 19 tRNA(Ala), cytoplasmic + 17 tRNA(Asn), cytoplasmic + 12 tRNA(Gln), cytoplasmic + 28 tRNA(Gly), cytoplasmic + 18 tRNA(Lys), cytoplasmic + 10 tRNA(Phe), cytoplasmic + 13 tRNA(Pro), cytoplasmic + 22 tRNA(Ser), cytoplasmic + 14 tRNA(Thr), cytoplasmic + 19 tRNA(Asp), cytoplasmic + KLMA 40310 peptide + 18 s_1583 + 29 s_1591 in the cytoplasm. r_KLMA_40310_peptide_translation, no gene assigned.
- 1695 ATP + 3390 H2O + 1695 GTP + 49 Val-tRNA(Val) + 50 Ile-tRNA(Ile) + 99 Leu-tRNA(Leu) + 27 Trp-tRNA(Trp) + 26 Met-tRNA(Met) + 11 Cys-tRNA(Cys) + 22 His-tRNA(His) + 39 Tyr-tRNA(Tyr) + 40 Ala-tRNA(Ala) + 39 Asn-tRNA(Asn) + 39 Gln-tRNA(Gln) + 27 Gly-tRNA(Gly) + 55 Lys-tRNA(Lys) + 60 Phe-tRNA(Phe) + 28 Pro-tRNA(Pro) + 66 Ser-tRNA(Ser) + 36 Thr-tRNA(Thr) + 43 Asp-tRNA(Asp) + 45 s_0428 + 46 s_0748 -> 3390 H+ + 1695 ADP + 3390 phosphate + 1695 GDP + 49 tRNA(Val), cytoplasmic + 50 tRNA(Ile), cytoplasmic + 99 tRNA(Leu), cytoplasmic + 27 tRNA(Trp), cytoplasmic + 26 tRNA(Met), cytoplasmic + 11 tRNA(Cys), cytoplasmic + 22 tRNA(His), cytoplasmic + 39 tRNA(Tyr), cytoplasmic + 40 tRNA(Ala), cytoplasmic + 39 tRNA(Asn), cytoplasmic + 39 tRNA(Gln), cytoplasmic + 27 tRNA(Gly), cytoplasmic + 55 tRNA(Lys), cytoplasmic + 60 tRNA(Phe), cytoplasmic + 28 tRNA(Pro), cytoplasmic + 66 tRNA(Ser), cytoplasmic + 36 tRNA(Thr), cytoplasmic + 43 tRNA(Asp), cytoplasmic + KLMA 40337 peptide + 45 s_1583 + 46 s_1591 in the cytoplasm. r_KLMA_40337_peptide_translation, no gene assigned.
- 597 ATP + 1194 H2O + 597 GTP + 27 Val-tRNA(Val) + 24 Ile-tRNA(Ile) + 27 Leu-tRNA(Leu) + Trp-tRNA(Trp) + 10 Met-tRNA(Met) + 5 Cys-tRNA(Cys) + 3 His-tRNA(His) + 6 Tyr-tRNA(Tyr) + 22 Ala-tRNA(Ala) + 7 Asn-tRNA(Asn) + 8 Gln-tRNA(Gln) + 21 Gly-tRNA(Gly) + 24 Lys-tRNA(Lys) + 8 Phe-tRNA(Phe) + 12 Pro-tRNA(Pro) + 25 Ser-tRNA(Ser) + 16 Thr-tRNA(Thr) + 19 Asp-tRNA(Asp) + 13 s_0428 + 20 s_0748 -> 1194 H+ + 597 ADP + 1194 phosphate + 597 GDP + 27 tRNA(Val), cytoplasmic + 24 tRNA(Ile), cytoplasmic + 27 tRNA(Leu), cytoplasmic + tRNA(Trp), cytoplasmic + 10 tRNA(Met), cytoplasmic + 5 tRNA(Cys), cytoplasmic + 3 tRNA(His), cytoplasmic + 6 tRNA(Tyr), cytoplasmic + 22 tRNA(Ala), cytoplasmic + 7 tRNA(Asn), cytoplasmic + 8 tRNA(Gln), cytoplasmic + 21 tRNA(Gly), cytoplasmic + 24 tRNA(Lys), cytoplasmic + 8 tRNA(Phe), cytoplasmic + 12 tRNA(Pro), cytoplasmic + 25 tRNA(Ser), cytoplasmic + 16 tRNA(Thr), cytoplasmic + 19 tRNA(Asp), cytoplasmic + KLMA 40338 peptide + 13 s_1583 + 20 s_1591 in the cytoplasm. r_KLMA_40338_peptide_translation, no gene assigned.
- 1047 ATP + 2094 H2O + 1047 GTP + 46 Val-tRNA(Val) + 43 Ile-tRNA(Ile) + 49 Leu-tRNA(Leu) + 2 Trp-tRNA(Trp) + 14 Met-tRNA(Met) + 7 Cys-tRNA(Cys) + 9 His-tRNA(His) + 15 Tyr-tRNA(Tyr) + 42 Ala-tRNA(Ala) + 27 Asn-tRNA(Asn) + 19 Gln-tRNA(Gln) + 27 Gly-tRNA(Gly) + 37 Lys-tRNA(Lys) + 16 Phe-tRNA(Phe) + 18 Pro-tRNA(Pro) + 38 Ser-tRNA(Ser) + 35 Thr-tRNA(Thr) + 28 Asp-tRNA(Asp) + 15 s_0428 + 36 s_0748 -> 2094 H+ + 1047 ADP + 2094 phosphate + 1047 GDP + 46 tRNA(Val), cytoplasmic + 43 tRNA(Ile), cytoplasmic + 49 tRNA(Leu), cytoplasmic + 2 tRNA(Trp), cytoplasmic + 14 tRNA(Met), cytoplasmic + 7 tRNA(Cys), cytoplasmic + 9 tRNA(His), cytoplasmic + 15 tRNA(Tyr), cytoplasmic + 42 tRNA(Ala), cytoplasmic + 27 tRNA(Asn), cytoplasmic + 19 tRNA(Gln), cytoplasmic + 27 tRNA(Gly), cytoplasmic + 37 tRNA(Lys), cytoplasmic + 16 tRNA(Phe), cytoplasmic + 18 tRNA(Pro), cytoplasmic + 38 tRNA(Ser), cytoplasmic + 35 tRNA(Thr), cytoplasmic + 28 tRNA(Asp), cytoplasmic + KLMA 40342 peptide + 15 s_1583 + 36 s_1591 in the cytoplasm. r_KLMA_40342_peptide_translation, no gene assigned.
- 565 ATP + 1130 H2O + 565 GTP + 22 Val-tRNA(Val) + 26 Ile-tRNA(Ile) + 23 Leu-tRNA(Leu) + Trp-tRNA(Trp) + 10 Met-tRNA(Met) + 4 Cys-tRNA(Cys) + 4 His-tRNA(His) + 10 Tyr-tRNA(Tyr) + 18 Ala-tRNA(Ala) + 11 Asn-tRNA(Asn) + 13 Gln-tRNA(Gln) + 23 Gly-tRNA(Gly) + 28 Lys-tRNA(Lys) + 14 Phe-tRNA(Phe) + 15 Pro-tRNA(Pro) + 15 Ser-tRNA(Ser) + 14 Thr-tRNA(Thr) + 14 Asp-tRNA(Asp) + 4 s_0428 + 13 s_0748 -> 1130 H+ + 565 ADP + 1130 phosphate + 565 GDP + 22 tRNA(Val), cytoplasmic + 26 tRNA(Ile), cytoplasmic + 23 tRNA(Leu), cytoplasmic + tRNA(Trp), cytoplasmic + 10 tRNA(Met), cytoplasmic + 4 tRNA(Cys), cytoplasmic + 4 tRNA(His), cytoplasmic + 10 tRNA(Tyr), cytoplasmic + 18 tRNA(Ala), cytoplasmic + 11 tRNA(Asn), cytoplasmic + 13 tRNA(Gln), cytoplasmic + 23 tRNA(Gly), cytoplasmic + 28 tRNA(Lys), cytoplasmic + 14 tRNA(Phe), cytoplasmic + 15 tRNA(Pro), cytoplasmic + 15 tRNA(Ser), cytoplasmic + 14 tRNA(Thr), cytoplasmic + 14 tRNA(Asp), cytoplasmic + KLMA 40343 peptide + 4 s_1583 + 13 s_1591 in the cytoplasm. r_KLMA_40343_peptide_translation, no gene assigned.